Glyoxylate and dicarboxylate metabolism in Methanosarcina barkeri (strain Fusaro / DSM 804)
Subsystem of Path2Models BMID000000141200, a genome-scale metabolic model of Methanosarcina barkeri (strain Fusaro / DSM 804). It holds 17 reactions and 13 genes.
The model assigns no subsystems; reactions are grouped by the KEGG pathway of their KEGG reaction, so a group may be only a fragment of its pathway. Arrows are two-way because the pipeline did not curate directions.

- H2O + cis-aconitate(3-) ⇌ isocitrate(3-) in the intracellular. isocitrate hydro-lyase (cis-aconitate-forming) (EC 4.2.1.3), encoded by Mbar_A0714.
- H2O + cis-aconitate(3-) ⇌ citrate in the intracellular. citrate hydro-lyase (cis-aconitate-forming) (EC 4.2.1.3, 4.2.1.4), encoded by Mbar_A0714.
- H2O + acetyl-CoA(4-) + oxaloacetate ⇌ H(+) + CoA + citrate in the intracellular. acetyl-CoA:oxaloacetate C-acetyltransferase (thioester-hydrolysing) (EC 2.3.3.1, 2.3.3.3, 4.1.3.7), encoded by Mbar_A0715.
- CoA + acetoacetyl-CoA(4-) ⇌ 2 acetyl-CoA(4-) in the intracellular. Acetyl-CoA:acetyl-CoA C-acetyltransferase (EC 2.3.1.16, 2.3.1.9), encoded by Mbar_A0550.
- H(+) + L-glutamine zwitterion + ADP + phosphate ⇌ NH4(+) + ATP + L-glutamate in the intracellular. L-Glutamate:ammonia ligase (ADP-forming) (EC 6.3.1.2), encoded by Mbar_A0666.
- H(+) + L-kynurenine zwitterion + formate ⇌ N-formyl-L-kynurenine zwitterion + H2O in the intracellular. N-Formyl-L-kynurenine amidohydrolase (EC 3.5.1.9), encoded by Mbar_A0249.
- hydrogen peroxide + glyoxylate ⇌ glycolate + dioxygen in the intracellular. Glycolate:oxygen 2-oxidoreductase (EC 1.1.3.-, 1.1.3.15), encoded by Mbar_A0951.
- H2O + 2-phosphonatoglycolate(3-) ⇌ glycolate + phosphate in the intracellular. 2-Phosphoglycolate phosphohydrolase (EC 3.1.3.18), encoded by Mbar_A2726.
- H(+) + NADPH + glyoxylate ⇌ glycolate + NADP(+) in the intracellular. glycolate:NADP+ oxidoreductase (EC 1.1.1.26, 1.1.1.79), encoded by Mbar_A0951.
- H(+) + NADH(2-) + glyoxylate ⇌ glycolate + NAD(+) in the intracellular. Glycolate:NAD+ oxidoreductase (EC 1.1.1.26, 1.1.1.29, 1.1.1.79), encoded by Mbar_A0951.
- AH2 + glyoxylate ⇌ glycolate + an oxidized electron acceptor in the intracellular. glycolate:acceptor 2-oxidoreductase (EC 1.1.99.14), encoded by Mbar_A0951.
- H(+) + NADH(2-) + oxaloacetate ⇌ NAD(+) + (S)-malate in the intracellular. (S)-malate:NAD+ oxidoreductase (EC 1.1.1.299, 1.1.1.37, 1.1.1.38), encoded by Mbar_A1748.
- formate + NAD(+) ⇌ NADH(2-) + CO(2) in the intracellular. Formate:NAD+ oxidoreductase (EC 1.2.1.2), encoded by Mbar_A1561 or Mbar_A1562.
- 2 H(+) + 3-phospho-D-glycerate + 2-phosphonatoglycolate(3-) ⇌ D-ribulose 1,5-bisphosphate(4-) + dioxygen in the intracellular. D-Ribulose 1,5-bisphosphate oxygenase (EC 4.1.1.-, 4.1.1.39), encoded by Mbar_A0902.
- 2 H2O + dioxygen ⇌ 2 hydrogen peroxide in the intracellular. hydrogen-peroxide:hydrogen-peroxide oxidoreductase (EC 1.11.1.21, 1.11.1.6), encoded by Mbar_A0814.
- (6R)-5,10-methylenetetrahydrofolate + H2O + glycine ⇌ L-serine + (6S)-5,6,7,8-tetrahydrofolate in the intracellular. 5,10-Methylenetetrahydrofolate:glycine hydroxymethyltransferase (EC 2.1.2.1), encoded by Mbar_A2316.
- L-serine + glyoxylate ⇌ glycine + 3-hydroxypyruvate in the intracellular. L-Serine:glyoxylate aminotransferase (EC 2.6.1.45), encoded by Mbar_A2316.

Genes: Mbar_A0714, Mbar_A0715, Mbar_A1748, Mbar_A0550, Mbar_A0666, Mbar_A2316, Mbar_A0249, Mbar_A0951, Mbar_A1561, Mbar_A1562, Mbar_A0902, Mbar_A2726, Mbar_A0814